Lactobacillus senioris DSM 24302 = JCM 17472 (Tjmoutinho/Lactobacillus), a genome-scale metabolic model of Lentilactobacillus senioris DSM 24302 = JCM 17472: subsystems with one or two reactions
The model file names no subsystems; reactions are grouped by the subsystem or pathway that their identifiers have in BiGG, VMH, KEGG or MetaCyc, so a group may be only a fragment of its pathway.

1. D-arabino-hex-3-ulose-6-phosphate isomerase, EC 5.3.1.27
   D-arabino-6-Phospho-hex-3-ulose <-> D-fructose-6-phosphate  (cytosol)
   Genes: 1423802_._4_._peg_._1040
2. ATP:D-fructose-6-phosphate 1-phosphotransferase, EC 2.7.1.11
   ATP + D-fructose-6-phosphate <-> ADP + H+ + D-fructose-1,6-bisphosphate  (cytosol)
   Genes: 1423802_._4_._peg_._729 or 1423802_._4_._peg_._844
Subsystem: Methane metabolism

1. diphosphate phosphohydrolase, EC 3.6.1.1
   H2O + PPi -> 2 Phosphate + H+  (cytosol)
   Genes: 1423802_._4_._peg_._588
Subsystem: (aminomethyl)phosphonate degradation

1. N-Acetyl-beta-alanine amidohydrolase, EC 3.5.1.21
   H2O + N-Acetyl-beta-alanine <-> Acetate + beta-Alanine  (cytosol)
   Genes: 1423802_._4_._peg_._93
Subsystem: beta-Alanine metabolism

1. CTP:ethanolamine-phosphate cytidylyltransferase, EC 2.7.7.14
   CTP + Ciliatine <-> PPi + H+ + CMPciliatine  (cytosol)
   Genes: 1423802_._4_._peg_._674
Subsystem: Phosphonate and phosphinate metabolism

1. ATP:acetate phosphotransferase, EC 2.7.2.1, 2.7.2.15
   ATP + Acetate <-> ADP + Acetylphosphate  (cytosol)
   Genes: 1423802_._4_._peg_._453
2. acetyl-CoA:phosphate acetyltransferase, EC 2.3.1.8
   Phosphate + Acetyl-CoA <-> CoA + Acetylphosphate  (cytosol)
   Genes: 1423802_._4_._peg_._203
Subsystem: Taurine and hypotaurine metabolism

1. 1D-myo-Inositol 1-phosphate phosphohydrolase, EC 3.1.3.25
   H2O + Inositol 1-phosphate -> Phosphate + L-Inositol  (cytosol)
   Genes: 1423802_._4_._peg_._30
2. 1D-myo-Inositol 4-phosphate phosphohydrolase, EC 3.1.3.25
   H2O + Inositol 4-phosphate -> Phosphate + L-Inositol  (cytosol)
   Genes: 1423802_._4_._peg_._30
Subsystem: Inositol phosphate metabolism

1. N-(D-1-carboxyethyl)-beta-alanine:NAD+ oxidoreductase (beta-alanine-forming), EC 1.5.1.26
   H2O + NAD + beta-Alanopine <-> NADH + Pyruvate + H+ + beta-Alanine  (cytosol)
   Genes: 1423802_._4_._peg_._546
Subsystem: pyruvate fermentation to opines

1. acetaldehyde:NAD+ oxidoreductase (CoA-acetylating), EC 1.2.1.10
   NAD + CoA + Acetaldehyde <-> NADH + Acetyl-CoA + H+  (cytosol)
   Genes: 1423802_._4_._peg_._1024
Subsystem: Phenylalanine metabolism

1. Acetyl-CoA:acetyl-CoA C-acetyltransferase, EC 2.3.1.9
   2 Acetyl-CoA <-> CoA + Acetoacetyl-CoA  (cytosol)
   Genes: 1423802_._4_._peg_._1112 or 1423802_._4_._peg_._1112
2. primary_alcohol:NAD+ oxidoreductase, EC 1.1.1.1, 1.1.1.71
   NAD + 1-Alcohol <-> NADH + H+ + RCHO  (cytosol)
   Genes: 1423802_._4_._peg_._1024 or 1423802_._4_._peg_._445 or 1423802_._4_._peg_._667
Subsystem: Fatty Acid Degradation

1. L-Citrulline N5-carbamoyldihydrolase, EC 3.5.1.20
   H2O + 2 H+ + Citrulline <-> CO2 + NH3 + Ornithine  (cytosol)
   Genes: 1423802_._4_._peg_._1463
Subsystem: L-proline biosynthesis II (from arginine)

1. UDP-N-acetyl-D-mannosamine:N-acetyl-beta-D-glucosaminyldiphosphoundecaprenol beta-1,4-N-acetylmannosaminyltransferase, EC 2.4.1.187
   UDP-N-acetyl-D-mannosamine + Undecaprenyl diphospho N-acetyl-glucosamine <-> UDP + N-Acetyl-beta-D-mannosaminyl-1,4-N-acetyl-D- glucosaminyldiphosphoundecaprenol  (cytosol)
   Genes: 1423802_._4_._peg_._95
Subsystem: poly(ribitol phosphate) wall teichoic acid biosynthesis I (B. subtilis)

1. rxn07312, EC 2.1.1.41
   S-Adenosyl-L-methionine + Cycloartenol <-> S-Adenosyl-homocysteine + H+ + 24-Methylenecycloartanol  (cytosol)
   Genes: 1423802_._4_._peg_._545
2. S-Adenosyl-L-methionine:zymosterol C-methyltransferase, EC 2.1.1.41
   S-Adenosyl-L-methionine + Zymosterol <-> S-Adenosyl-homocysteine + H+ + Fecosterol  (cytosol)
   Genes: 1423802_._4_._peg_._545
Subsystem: Steroid biosynthesis

1. Sphingomyelin cholinephosphohydrolase, EC 3.1.4.12
   H2O + Sphingomyelin <-> H+ + Ceramide + Phosphocholine  (cytosol)
   Genes: 1423802_._4_._peg_._1201 or 1423802_._4_._peg_._1450
Subsystem: Sphingolipid metabolism

1. sucrose:sucrose 1'-beta-D-fructosyltransferase, EC 2.4.1.99
   2 Sucrose <-> D-Glucose + 1F-beta-D-Fructosylsucrose  (cytosol)
   Genes: 1423802_._4_._peg_._96
Subsystem: fructan biosynthesis

1. glycerol transport in/out via diffusion reversible
   Glycerol [cytosol] <-> Glycerol [extracellular]
   Genes: 1423802_._4_._peg_._1476 or 1423802_._4_._peg_._989
Subsystem: glycerol degradation I

1. ATP:3'-dephospho-CoA 5-triphosphoribosyltransferase, EC 2.4.2.52, 2.7.8.25
   ATP + Dephospho-CoA <-> Adenine + 2'-(5''-triphosphoribosyl)-3'-dephospho-CoA  (cytosol)
   Genes: 1423802_._4_._peg_._353
Subsystem: citrate lyase activation

1. rxn03762, EC 2.5.1.66
   L-Arginine + Glyceraldehyde3-phosphate <-> Phosphate + H+ + L-N2-(2-Carboxyethyl)arginine  (cytosol)
   Genes: 1423802_._4_._peg_._1069 or 1423802_._4_._peg_._363
Subsystem: Clavulanic acid biosynthesis

1. acetyl-CoA:acetoacetyl-CoA C-acetyltransferase (thioester-hydrolysing, carboxymethyl-forming), EC 2.3.3.10, 4.1.3.5
   H2O + Acetyl-CoA + Acetoacetyl-CoA -> CoA + H+ + HMG-CoA  (cytosol)
   Genes: 1423802_._4_._peg_._462
Subsystem: Synthesis and degradation of ketone bodies

1. rxn02942, EC 3.5.2.-
   N-Formimino-L-aspartate <-> H2O + Imidazolone acetate  (cytosol)
   Genes: 1423802_._4_._peg_._1359
2. 5-Formiminotetrahydrofolate:L-glutamate N-formiminotransferase, EC 2.1.2.5
   L-Glutamate + 5-Formiminotetrahydrofolate <-> Tetrahydrofolate + N-Formimino-L-glutamate  (cytosol)
   Genes: 1423802_._4_._peg_._619
Subsystem: Histidine metabolism

1. D-glucose transport in via proton symport
   D-Glucose [extracellular] + H+ [extracellular] <-> D-Glucose [cytosol] + H+ [cytosol]
   Genes: 1423802_._4_._peg_._1171
Subsystem: 1,3-propanediol biosynthesis (engineered)

1. Glutathione: 15-HPETE oxidoreductase, EC 1.11.1.9
   2 GSH + 15(S)-HPETE <-> H2O + Oxidized glutathione + 15(S)-HETE  (cytosol)
   Genes: 1423802_._4_._peg_._1229
2. Glutathione: 5-HPETE oxidoreductase, EC 1.11.1.9
   2 GSH + 5(S)-HPETE <-> H2O + Oxidized glutathione + 5-HETE  (cytosol)
   Genes: 1423802_._4_._peg_._1229
Subsystem: Arachidonic acid metabolism

1. rxn07261, EC 2.7.8.1
   CMP + 2 H+ + Plasmenylethanolamine <-> CDPethanolamine + 1-Alkenyl-2-acylglycerol  (cytosol)
   Genes: 1423802_._4_._peg_._66
2. CDPethanolamine:1-alkyl-2-acylglycerol ethanolaminephosphotransferase, EC 2.7.8.1
   CDPethanolamine + 1-Alkyl-2-acylglycerol <-> CMP + 2 H+ + 1-Alkyl-2-acylglycerophosphoethanolamine  (cytosol)
   Genes: 1423802_._4_._peg_._66
Subsystem: Ether lipid metabolism

1. ATP:lipoate adenylyltransferase, EC 2.7.7.63
   ATP + Lipoate <-> PPi + Lipoyl-AMP  (cytosol)
   Genes: 1423802_._4_._peg_._1008 or 1423802_._4_._peg_._978
Subsystem: Lipoic acid metabolism

1. 6-Amino-2-oxohexanoate cyclation
   2-Oxo-6-aminocaproate -> H2O + H+ + delta1-Piperideine-2-carboxylate  (cytosol)
2. N2-(D-1-carboxylethyl)-L-lysine:NADP+ oxidoreductase (L-lysine-forming), EC 1.5.1.16
   H2O + NADP + Lysopine <-> NADPH + Pyruvate + L-Lysine + H+  (cytosol)
   Genes: 1423802_._4_._peg_._92
Subsystem: Lysine degradation

1. trans-3-Chloro-2-propene-1-ol:NAD+ oxidoreductase, EC 1.1.1.1
   NAD + trans-3-Chloro-2-propene-1-ol <-> NADH + H+ + 3-Chloroallyl aldehyde  (cytosol)
   Genes: 1423802_._4_._peg_._1024 or 1423802_._4_._peg_._445 or 1423802_._4_._peg_._667
2. cis-3-Chloro-2-propene-1-ol:NAD+ oxidoreductase, EC 1.1.1.1
   NAD + cis-3-Chloro-2-propene-1-ol <-> NADH + H+ + cis-3-Chloroallyl aldehyde  (cytosol)
   Genes: 1423802_._4_._peg_._1024 or 1423802_._4_._peg_._445 or 1423802_._4_._peg_._667
Subsystem: Chloroalkane and chloroalkene degradation

1. S-Adenosyl-L-methionine:5,7,4'-trihydroxyflavone 4'-O-methyltransferase, EC 2.1.1.75
   S-Adenosyl-L-methionine + Apigenin <-> S-Adenosyl-homocysteine + H+ + Acacetin  (cytosol)
   Genes: 1423802_._4_._peg_._1520
Subsystem: Flavone and flavonol biosynthesis

1. Farnesyl diphosphate:Isopentenyl diphosphate farnesyl cistransferase, EC 2.5.1.-
   Isopentenyldiphosphate + Farnesyldiphosphate -> PPi + H+ + trans,trans,cis-Geranylgeranyl diphosphate  (cytosol)
   Genes: 1423802_._4_._peg_._476
Subsystem: rubber biosynthesis

1. nitrite:NADP+ oxidoreductase, EC 1.7.1.2, 1.7.1.3
   H2O + NADP + Nitrite <-> NADPH + H+ + Nitrate  (cytosol)
   Genes: 1423802_._4_._peg_._1095
Subsystem: Nitrogen metabolism

1. dimethylallyl-diphosphate:leachianone-G 2''-dimethylallyltransferase, EC 2.5.1.71
   DMAPP + Leachianone G <-> PPi + H+ + Sophoraflavanone G  (cytosol)
   Genes: 1423802_._4_._peg_._644
Subsystem: sophoraflavanone G biosynthesis

1. (2-naphthyl)methanol:NAD+ oxidoreductase, EC 1.1.1.1
   NAD + (2-Naphthyl)methanol <-> NADH + H+ + 2-Naphthaldehyde  (cytosol)
   Genes: 1423802_._4_._peg_._1024 or 1423802_._4_._peg_._445 or 1423802_._4_._peg_._667
2. 1-hydroxymethylnaphthalene:NAD+ oxidoreductase, EC 1.1.1.1
   NAD + 1-Naphthalenemethanol <-> NADH + H+ + 1-Naphthaldehyde  (cytosol)
   Genes: 1423802_._4_._peg_._1024 or 1423802_._4_._peg_._445 or 1423802_._4_._peg_._667
Subsystem: Naphthalene degradation

1. rxn11040, EC 1.1.1.343, 1.1.1.44
   NAD + 6-Phospho-D-gluconate <-> NADH + CO2 + D-Ribulose5-phosphate  (cytosol)
   Genes: 1423802_._4_._peg_._1000 or 1423802_._4_._peg_._1035
Subsystem: heterolactic fermentation

1. F(1)-ATPase, EC 3.6.3.14, 7.1.2.2
   ADP [cytosol] + Phosphate [cytosol] + 4 H+ [extracellular] <-> H2O [cytosol] + ATP [cytosol] + 3 H+ [cytosol]
   Genes: 1423802_._4_._peg_._357 and 1423802_._4_._peg_._358 and 1423802_._4_._peg_._359 and 1423802_._4_._peg_._360 and 1423802_._4_._peg_._361
Subsystem: ATP biosynthesis

1. D-fructose-6-phosphate D-erythrose-4-phosphate-lyase (adding phosphate; acetyl-phosphate-forming), EC 4.1.2.22
   Phosphate + D-fructose-6-phosphate -> H2O + Acetylphosphate + D-Erythrose4-phosphate  (cytosol)
   Genes: 1423802_._4_._peg_._1011 or 1423802_._4_._peg_._1407
Subsystem: Carbon fixation in photosynthetic organisms

1. alanine racemase, EC 5.1.1.1
   L-Alanine <-> D-Alanine  (cytosol)
   Genes: 1423802_._4_._peg_._1060 or 1423802_._4_._peg_._705
2. D-AlanineD-Alanine ligase (ADP-forming), EC 6.3.2.4
   ATP + 2 D-Alanine -> ADP + Phosphate + H+ + Ala-Ala  (cytosol)
Subsystem: D-Alanine metabolism

1. CTP:3-deoxy-D-manno-octulosonate cytidylyltransferase, EC 2.7.7.38
   CTP + KDO -> PPi + H+ + CMP-KDO  (cytosol)
   Genes: 1423802_._4_._peg_._477
Subsystem: Lipopolysaccharide biosynthesis

1. D-lactate dehydrogenase, EC 1.1.-.-, 1.1.2.4, 1.1.5.-
   D-Lactate + Ubiquinone-8 -> Pyruvate + Ubiquinol-8  (cytosol)
   Genes: 1423802_._4_._peg_._470
Subsystem: superpathway of methylglyoxal degradation

1. dihydronicotinamide adenine dinucleotide-coenzyme Q reductase, EC 1.6.5.2, 1.6.5.3, 1.6.5.9
   NADH + H+ + Ubiquinone-8 -> NAD + Ubiquinol-8  (cytosol)
   Genes: 1423802_._4_._peg_._1527
Subsystem: aerobic respiration I (cytochrome c)

1. violaxanthin-neoxanthin isomerase (epoxide-opening), EC 5.3.99.9
   Violaxanthin <-> Neoxanthin  (cytosol)
   Genes: 1423802_._4_._peg_._112 or 1423802_._4_._peg_._1523 or 1423802_._4_._peg_._1534
2. violaxanthin-neoxanthin isomerase (epoxide-opening), EC 5.3.99.9
   9'-cis-Neoxanthin <-> 9-cis-Violaxanthin  (cytosol)
   Genes: 1423802_._4_._peg_._112 or 1423802_._4_._peg_._1523 or 1423802_._4_._peg_._1534
Subsystem: Carotenoid biosynthesis

1. (Z)-phenylacetaldehyde-oxime hydro-lyase, EC 4.99.1.7
   (Z)-Phenylacetaldehyde oxime <-> H2O + Benzyl cyanide  (cytosol)
   Genes: 1423802_._4_._peg_._1060
Subsystem: Cyanoamino acid metabolism

1. Trichloroethanol:NAD+ oxidoreductase, EC 1.1.1.1
   NADH + H+ + Chloral hydrate <-> H2O + NAD + Trichloroethanol  (cytosol)
   Genes: 1423802_._4_._peg_._1024 or 1423802_._4_._peg_._445 or 1423802_._4_._peg_._667
Subsystem: Metabolism of xenobiotics by cytochrome P450

1. rxn07493, EC 2.7.7.-, 2.7.7.69
   Phosphate + H+ + GDP-L-galactose <-> GDP + L-Galactose 1-phosphate  (cytosol)
   Genes: 1423802_._4_._peg_._543
Subsystem: Ascorbate and aldarate metabolism

1. CMP-N-acetylneuraminate:alpha-N-acetylneuraminyl-2,3-beta-D-galactoside alpha-2,8-N-acetylneuraminyltransferase, EC 2.4.99.8
   CMP-N-acetylneuraminate + GM3 <-> CMP + H+ + GD3  (cytosol)
   Genes: 1423802_._4_._peg_._628
Subsystem: Glycosphingolipid biosynthesis - ganglio series

1. 4-Carboxymuconolactone carboxy-lyase, EC 4.1.1.44
   H+ + 4-Carboxymuconolactone -> CO2 + 3-oxoadipate-enol-lactone  (cytosol)
   Genes: 1423802_._4_._peg_._444
Subsystem: Benzoate degradation

1. biuret amidohydrolase, EC 3.5.1.84
   H2O + Biuret <-> NH3 + Allophanate  (cytosol)
   Genes: 1423802_._4_._peg_._1173 or 1423802_._4_._peg_._36
Subsystem: Atrazine degradation

1. 5'-deoxy-5-fluorocytidine aminohydrolase, EC 3.5.4.5
   H2O + H+ + 5'-Deoxy-5-fluorocytidine <-> NH3 + Doxifluridine  (cytosol)
   Genes: 1423802_._4_._peg_._631
Subsystem: Drug metabolism - other enzymes

1. methyloxaloacetate carboxy-lyase (2-oxobutanoate-forming), EC 4.1.1.3
   CO2 + 2-Oxobutyrate <-> H+ + Methyloxaloacetate  (cytosol)
   Genes: 1423802_._4_._peg_._564
Subsystem: C5-Branched dibasic acid metabolism

1. 4-Hydroxyphenylpyruvate:oxygen oxidoreductase (decarboxylating), EC 1.2.3.13
   O2 + 2 p-hydroxyphenylpyruvate <-> 2 CO2 + 2 4-Hydroxyphenylacetate  (cytosol)
   Genes: 1423802_._4_._peg_._1584 or 1423802_._4_._peg_._223
2. 3,4-Dihydroxyphenylethyleneglycol:NAD+ oxidoreductase, EC 1.1.1.1
   NAD + 3,4-Dihydroxyphenylethyleneglycol <-> NADH + H+ + 3,4-Dihydroxymandelaldehyde  (cytosol)
   Genes: 1423802_._4_._peg_._1024 or 1423802_._4_._peg_._445 or 1423802_._4_._peg_._667
Subsystem: Tyrosine metabolism

1. ATP:Sedoheptulose 7-phosphate 1-phosphotransferase, EC 2.7.1.11
   ATP + Sedoheptulose7-phosphate <-> ADP + H+ + Sedoheptulose 1,7-bisphosphate  (cytosol)
   Genes: 1423802_._4_._peg_._729 or 1423802_._4_._peg_._844
Subsystem: sedoheptulose bisphosphate bypass

1. D-glucose-6-phosphate:NADP+ 1-oxidoreductase, EC 1.1.1.363, 1.1.1.49
   NADP + D-glucose-6-phosphate <-> NADPH + H+ + 6-phospho-D-glucono-1-5-lactone  (cytosol)
   Genes: 1423802_._4_._peg_._1034
Subsystem: pentose phosphate pathway (oxidative branch) I

1. 7,8-dihydropteroate:L-glutamate ligase (ADP-forming), EC 6.3.2.12, 6.3.2.17
   ATP + L-Glutamate + Dihydropteroate -> ADP + Phosphate + H+ + Dihydrofolate  (cytosol)
   Genes: 1423802_._4_._peg_._390 and 1423802_._4_._peg_._390
2. Tetrahydrofolate:L-glutamate gamma-ligase (ADP-forming), EC 6.3.2.17
   ATP + L-Glutamate + Tetrahydrofolate -> ADP + Phosphate + H+ + THF-L-glutamate  (cytosol)
   Genes: 1423802_._4_._peg_._390 and 1423802_._4_._peg_._390
Subsystem: Folate biosynthesis

1. 2-Hydroxy-cyclohexan-1-one amidohydrolase, EC 3.5.2.-
   H2O + epsilon-Caprolactam <-> Epsilcapramine  (cytosol)
   Genes: 1423802_._4_._peg_._1359
Subsystem: Caprolactam degradation

1. L-Isoleucine:NAD+ oxidoreductase(deaminating), EC 1.4.1.9
   H2O + NAD + L-Isoleucine -> NADH + NH3 + H+ + 3MOP  (cytosol)
Subsystem: Valine, leucine and isoleucine biosynthesis

1. UDP-N-acetyl-D-glucosamine:undecaprenyl-phosphate N-acetyl-D-glucosamine phosphotransferase, EC 2.7.8.33
   UDP-N-acetylglucosamine + Undecaprenylphosphate -> UMP + Undecaprenyl diphospho N-acetyl-glucosamine  (cytosol)
Subsystem: enterobacterial common antigen biosynthesis

1. (S)-3-methyl-2-oxopentanoate:NAD+ 2-oxidoreductase (CoA-methylbutanoylating), EC 1.2.1.-, 1.2.1.25
   NAD + CoA + 3MOP -> NADH + CO2 + 2-Methylbutyryl-CoA  (cytosol)
Subsystem: L-isoleucine degradation I

1. fatty-acyl-ACP hydrolase, EC 3.1.2.14
   ocdca + ACP -> H2O + Octadecanoyl-ACP  (cytosol)
2. FabH, EC 2.3.1.180
   CoA + CO2 + Acetoacetyl-ACP -> Acetyl-CoA + Malonyl-acyl-carrierprotein-  (cytosol)
Subsystem: Fatty acid biosynthesis

1. 4-methyl-2-oxopentanoate:NAD+ oxidoreductase (CoA-mehtylpropanoylating), EC 1.2.1.25
   NAD + CoA + 4MOP -> NADH + CO2 + Isovaleryl-CoA  (cytosol)
Subsystem: L-leucine degradation I

1. 1,4-dihydroxy-2-naphthoate octaprenyltransferase, EC 2.5.1.74
   1-4-Dihydroxy-2-naphthoate + Farnesylfarnesylgeraniol -> CO2 + PPi + 2-Demethylmenaquinol 8  (cytosol)
Subsystem: superpathway of chorismate metabolism